One subsystem of Universal-model-MNXref-all (YunliEricHsieh/IMIC), a genome-scale metabolic model of an organism or community that the file does not name: 9438 reactions (part 4 of 38).
The model file names no subsystems; reactions are grouped by the subsystem or pathway that their identifiers have in BiGG, VMH, KEGG or MetaCyc, so a group may be only a fragment of its pathway.

725. MNXR105188_e
   H(+) [cytosol] + L-valine [cytosol] ⇌ H(+) [extracellular space] + L-valine [extracellular space]

726. MNXR105189_e
   L-valine [cytosol] + Na(+) [cytosol] ⇌ L-valine [extracellular space] + Na(+) [extracellular space]

727. MNXR105190_e
   L-valine [cytosol] ⇌ L-valine [extracellular space]

728. MNXR105513_e
   L-valine [cytosol] + glycine [extracellular space] ⇌ glycine [cytosol] + L-valine [extracellular space]

729. MNXR105536_e
   L-valine [cytosol] + L-glutamine [extracellular space] ⇌ L-glutamine [cytosol] + L-valine [extracellular space]

730. MNXR105547_e
   L-valine [cytosol] + L-serine [extracellular space] ⇌ L-serine [cytosol] + L-valine [extracellular space]

731. MNXR105557_e
   L-valine [cytosol] + L-methionine [extracellular space] ⇌ L-methionine [cytosol] + L-valine [extracellular space]

732. MNXR105567_e
   L-valine [cytosol] + L-tryptophan [extracellular space] ⇌ L-tryptophan [cytosol] + L-valine [extracellular space]

733. MNXR105577_e
   L-valine [cytosol] + L-tyrosine [extracellular space] ⇌ L-tyrosine [cytosol] + L-valine [extracellular space]

734. MNXR105584_e
   L-valine [cytosol] + L-cysteine [extracellular space] ⇌ L-cysteine [cytosol] + L-valine [extracellular space]

735. MNXR105601_e
   L-threonine [cytosol] + L-valine [extracellular space] ⇌ L-valine [cytosol] + L-threonine [extracellular space]

736. MNXR105604_e
   L-threonine [cytosol] + L-homoserine [extracellular space] ⇌ L-homoserine [cytosol] + L-threonine [extracellular space]

737. MNXR105605_e
   L-threonine [cytosol] + L-isoleucine [extracellular space] ⇌ L-isoleucine [cytosol] + L-threonine [extracellular space]

738. MNXR105626_e
   L-threonine [cytosol] + Na(+) [extracellular space] + glycine [extracellular space] ⇌ Na(+) [cytosol] + glycine [cytosol] + L-threonine [extracellular space]

739. MNXR105671_e
   L-threonine [cytosol] + Na(+) [extracellular space] + L-methionine [extracellular space] ⇌ Na(+) [cytosol] + L-methionine [cytosol] + L-threonine [extracellular space]

740. MNXR105686_e
   L-threonine [cytosol] + Na(+) [extracellular space] + L-tryptophan [extracellular space] ⇌ Na(+) [cytosol] + L-tryptophan [cytosol] + L-threonine [extracellular space]

741. MNXR105701_e
   L-threonine [cytosol] + Na(+) [extracellular space] + L-phenylalanine [extracellular space] ⇌ Na(+) [cytosol] + L-phenylalanine [cytosol] + L-threonine [extracellular space]

742. MNXR105716_e
   L-threonine [cytosol] + Na(+) [extracellular space] + L-tyrosine [extracellular space] ⇌ Na(+) [cytosol] + L-tyrosine [cytosol] + L-threonine [extracellular space]

743. MNXR105781_e
   L-threonine [cytosol] + L-valine [extracellular space] + Na(+) [extracellular space] ⇌ L-valine [cytosol] + Na(+) [cytosol] + L-threonine [extracellular space]

744. MNXR105784_e
   L-threonine [cytosol] + Na(+) [cytosol] + glycine [extracellular space] ⇌ glycine [cytosol] + L-threonine [extracellular space] + Na(+) [extracellular space]

745. MNXR105785_e
   L-threonine [cytosol] + Na(+) [cytosol] + L-methionine [extracellular space] ⇌ L-methionine [cytosol] + L-threonine [extracellular space] + Na(+) [extracellular space]

746. MNXR105786_e
   L-threonine [cytosol] + Na(+) [cytosol] + L-tryptophan [extracellular space] ⇌ L-tryptophan [cytosol] + L-threonine [extracellular space] + Na(+) [extracellular space]

747. MNXR105787_e
   L-threonine [cytosol] + Na(+) [cytosol] + L-phenylalanine [extracellular space] ⇌ L-phenylalanine [cytosol] + L-threonine [extracellular space] + Na(+) [extracellular space]

748. MNXR105788_e
   L-threonine [cytosol] + Na(+) [cytosol] + L-tyrosine [extracellular space] ⇌ L-tyrosine [cytosol] + L-threonine [extracellular space] + Na(+) [extracellular space]

749. MNXR105791_e
   L-threonine [cytosol] + Na(+) [cytosol] + L-valine [extracellular space] ⇌ L-valine [cytosol] + L-threonine [extracellular space] + Na(+) [extracellular space]

750. MNXR105792_e
   L-threonine [cytosol] + Na(+) [cytosol] + L-homoserine [extracellular space] ⇌ L-homoserine [cytosol] + L-threonine [extracellular space] + Na(+) [extracellular space]

751. MNXR105793_e
   L-threonine [cytosol] + Na(+) [cytosol] + L-isoleucine [extracellular space] ⇌ L-isoleucine [cytosol] + L-threonine [extracellular space] + Na(+) [extracellular space]

752. MNXR105807_e
   L-threonine [cytosol] + Na(+) [extracellular space] + L-homoserine [extracellular space] ⇌ Na(+) [cytosol] + L-homoserine [cytosol] + L-threonine [extracellular space]

753. MNXR105822_e
   L-threonine [cytosol] + Na(+) [extracellular space] + L-isoleucine [extracellular space] ⇌ Na(+) [cytosol] + L-isoleucine [cytosol] + L-threonine [extracellular space]

754. MNXR105889_e
   L-threonine [cytosol] + Na(+) [cytosol] + L-arginine [extracellular space] ⇌ L-arginine [cytosol] + L-threonine [extracellular space] + Na(+) [extracellular space]

755. MNXR105890_e
   L-threonine [cytosol] + Na(+) [cytosol] + L-ornithine [extracellular space] ⇌ L-ornithine [cytosol] + L-threonine [extracellular space] + Na(+) [extracellular space]

756. MNXR105892_e
   L-threonine [cytosol] + Na(+) [cytosol] + L-citrulline [extracellular space] ⇌ L-citrulline [cytosol] + L-threonine [extracellular space] + Na(+) [extracellular space]

757. MNXR105932_e
   L-threonine [cytosol] + L-arginine [extracellular space] ⇌ L-arginine [cytosol] + L-threonine [extracellular space]

758. MNXR105946_e
   L-threonine [cytosol] + L-ornithine [extracellular space] ⇌ L-ornithine [cytosol] + L-threonine [extracellular space]

759. MNXR105978_e
   L-threonine [cytosol] + L-citrulline [extracellular space] ⇌ L-citrulline [cytosol] + L-threonine [extracellular space]

760. MNXR180571_e
   L-threonine [cytosol] + ATP [cytosol] ⇌ ADP [cytosol] + L-threonine [extracellular space]

761. MNXR96062_e
   L-asparagine [cytosol] + Na(+) [cytosol] + L-threonine [extracellular space] ⇌ L-threonine [cytosol] + L-asparagine [extracellular space] + Na(+) [extracellular space]

762. MNXR105882_e
   L-asparagine [cytosol] + Na(+) [cytosol] + L-citrulline [extracellular space] ⇌ L-citrulline [cytosol] + L-asparagine [extracellular space] + Na(+) [extracellular space]

763. MNXR105930_e
   L-asparagine [cytosol] + L-arginine [extracellular space] ⇌ L-arginine [cytosol] + L-asparagine [extracellular space]

764. MNXR105944_e
   L-asparagine [cytosol] + L-ornithine [extracellular space] ⇌ L-ornithine [cytosol] + L-asparagine [extracellular space]

765. MNXR105976_e
   L-asparagine [cytosol] + L-citrulline [extracellular space] ⇌ L-citrulline [cytosol] + L-asparagine [extracellular space]

766. MNXR154762_e
   L-asparagine [cytosol] + Na(+) [cytosol] + chloride [cytosol] ⇌ L-asparagine [extracellular space] + Na(+) [extracellular space] + chloride [extracellular space]

767. MNXR192404_e
   H(+) [cytosol] + L-asparagine [cytosol] ⇌ H(+) [extracellular space] + L-asparagine [extracellular space]

768. MNXR192405_e
   H(+) [cytosol] + asparagine [cytosol] ⇌ H(+) [extracellular space] + L-asparagine [extracellular space]

769. MNXR96053_e
   L-asparagine [cytosol] + 2 Na(+) [cytosol] + chloride [cytosol] ⇌ L-asparagine [extracellular space] + 2 Na(+) [extracellular space] + chloride [extracellular space]

770. MNXR96054_e
   L-asparagine [cytosol] + Na(+) [cytosol] + L-cysteine [extracellular space] ⇌ L-cysteine [cytosol] + L-asparagine [extracellular space] + Na(+) [extracellular space]

771. MNXR96055_e
   L-asparagine [cytosol] + Na(+) [cytosol] + L-glutamine [extracellular space] ⇌ L-glutamine [cytosol] + L-asparagine [extracellular space] + Na(+) [extracellular space]

772. MNXR96057_e
   L-asparagine [cytosol] + Na(+) [cytosol] ⇌ L-asparagine [extracellular space] + Na(+) [extracellular space]

773. MNXR96058_e
   L-asparagine [cytosol] + L-phenylalanine [extracellular space] ⇌ L-phenylalanine [cytosol] + L-asparagine [extracellular space]

774. MNXR96061_e
   L-asparagine [cytosol] + Na(+) [cytosol] + L-serine [extracellular space] ⇌ L-serine [cytosol] + L-asparagine [extracellular space] + Na(+) [extracellular space]

775. MNXR96065_e
   H(+) [cytosol] + L-asparagine [cytosol] + ADP [cytosol] + phosphate [cytosol] ⇌ ATP [cytosol] + H2O [cytosol] + L-asparagine [extracellular space]

776. MNXR96067_e
   H(+) [cytosol] + L-asparagine [extracellular space] ⇌ L-asparagine [cytosol] + H(+) [extracellular space]

777. MNXR137404_e
   L-asparagine [cytosol] + ATP [extracellular space] + tRNA [extracellular space] ⇌ diphosphate [extracellular space] + AMP [extracellular space] + Asn-tRNA(Asn) [extracellular space]

778. MNXR96068_e
   H(+) [cytosol] + L-asparagine [extracellular space] + 2 Na(+) [extracellular space] ⇌ L-asparagine [cytosol] + 2 Na(+) [cytosol] + H(+) [extracellular space]

779. MNXR96069_e
   L-asparagine [cytosol] ⇌ L-asparagine [extracellular space]

780. MNXR96989_e
   L-asparagine [cytosol] + Na(+) [extracellular space] + L-cysteine [extracellular space] ⇌ Na(+) [cytosol] + L-cysteine [cytosol] + L-asparagine [extracellular space]

781. MNXR105407_e
   Na(+) [cytosol] + bilirubin IXalpha [cytosol] ⇌ Na(+) [extracellular space] + bilirubin IXalpha [extracellular space]

782. MNXR105433_e
   Na(+) [cytosol] + 2'-deoxyadenosine [cytosol] ⇌ Na(+) [extracellular space] + 2'-deoxyadenosine [extracellular space]

783. MNXR105434_e
   Na(+) [cytosol] + 2'-deoxycytidine [cytosol] ⇌ Na(+) [extracellular space] + 2'-deoxycytidine [extracellular space]

784. MNXR105435_e
   Na(+) [cytosol] + 2'-deoxyguanosine [cytosol] ⇌ Na(+) [extracellular space] + 2'-deoxyguanosine [extracellular space]

785. MNXR105478_e
   2 Na(+) [cytosol] + chenodeoxycholate [cytosol] ⇌ 2 Na(+) [extracellular space] + chenodeoxycholate [extracellular space]

786. MNXR105479_e
   2 Na(+) [cytosol] + Taurochenodeoxycholate [cytosol] ⇌ 2 Na(+) [extracellular space] + Taurochenodeoxycholate [extracellular space]

787. MNXR105480_e
   2 Na(+) [cytosol] + glycochenodeoxycholate [cytosol] ⇌ 2 Na(+) [extracellular space] + glycochenodeoxycholate [extracellular space]

788. MNXR105481_e
   2 Na(+) [cytosol] + taurolithocholate [cytosol] ⇌ 2 Na(+) [extracellular space] + taurolithocholate [extracellular space]

789. MNXR105482_e
   2 Na(+) [cytosol] + glycolithocholate [cytosol] ⇌ 2 Na(+) [extracellular space] + glycolithocholate [extracellular space]

790. MNXR105483_e
   2 Na(+) [cytosol] + tauroursodeoxycholic acid [cytosol] ⇌ 2 Na(+) [extracellular space] + tauroursodeoxycholic acid [extracellular space]

791. MNXR105484_e
   glycoursodeoxycholic acid [cytosol] + 2 Na(+) [cytosol] ⇌ glycoursodeoxycholic acid [extracellular space] + 2 Na(+) [extracellular space]

792. MNXR106045_e
   glycoursodeoxycholic acid [cytosol] + glutathione [extracellular space] + hydrogencarbonate [extracellular space] ⇌ glutathione [cytosol] + hydrogencarbonate [cytosol] + glycoursodeoxycholic acid [extracellular space]

793. MNXR106078_e
   Glutathionyl-leuc4 [cytosol] + hydrogencarbonate [cytosol] + glycoursodeoxycholic acid [extracellular space] ⇌ glycoursodeoxycholic acid [cytosol] + Glutathionyl-leuc4 [extracellular space] + hydrogencarbonate [extracellular space]

794. MNXR105501_e
   Glutathionyl-leuc4 [cytosol] + H(+) [extracellular space] + ADP [extracellular space] + phosphate [extracellular space] ⇌ Glutathionyl-leuc4 [extracellular space] + ATP [extracellular space] + H2O [extracellular space]

795. MNXR106048_e
   Glutathionyl-leuc4 [cytosol] + hydrogencarbonate [cytosol] + cholate [extracellular space] ⇌ cholate [cytosol] + Glutathionyl-leuc4 [extracellular space] + hydrogencarbonate [extracellular space]

796. MNXR106051_e
   Glutathionyl-leuc4 [cytosol] + hydrogencarbonate [cytosol] + glycocholate [extracellular space] ⇌ glycocholate [cytosol] + Glutathionyl-leuc4 [extracellular space] + hydrogencarbonate [extracellular space]

797. MNXR106054_e
   Glutathionyl-leuc4 [cytosol] + hydrogencarbonate [cytosol] + chenodeoxycholate [extracellular space] ⇌ chenodeoxycholate [cytosol] + Glutathionyl-leuc4 [extracellular space] + hydrogencarbonate [extracellular space]

798. MNXR106060_e
   Glutathionyl-leuc4 [cytosol] + hydrogencarbonate [cytosol] + Taurochenodeoxycholate [extracellular space] ⇌ Taurochenodeoxycholate [cytosol] + Glutathionyl-leuc4 [extracellular space] + hydrogencarbonate [extracellular space]

799. MNXR106063_e
   Glutathionyl-leuc4 [cytosol] + hydrogencarbonate [cytosol] + lithocholate [extracellular space] ⇌ lithocholate [cytosol] + Glutathionyl-leuc4 [extracellular space] + hydrogencarbonate [extracellular space]

800. MNXR106066_e
   Glutathionyl-leuc4 [cytosol] + hydrogencarbonate [cytosol] + taurolithocholate [extracellular space] ⇌ taurolithocholate [cytosol] + Glutathionyl-leuc4 [extracellular space] + hydrogencarbonate [extracellular space]

801. MNXR106069_e
   Glutathionyl-leuc4 [cytosol] + hydrogencarbonate [cytosol] + glycolithocholate [extracellular space] ⇌ glycolithocholate [cytosol] + Glutathionyl-leuc4 [extracellular space] + hydrogencarbonate [extracellular space]

802. MNXR106072_e
   Glutathionyl-leuc4 [cytosol] + hydrogencarbonate [cytosol] + ursodeoxycholate [extracellular space] ⇌ ursodeoxycholate [cytosol] + Glutathionyl-leuc4 [extracellular space] + hydrogencarbonate [extracellular space]

803. MNXR106075_e
   Glutathionyl-leuc4 [cytosol] + hydrogencarbonate [cytosol] + tauroursodeoxycholic acid [extracellular space] ⇌ tauroursodeoxycholic acid [cytosol] + Glutathionyl-leuc4 [extracellular space] + hydrogencarbonate [extracellular space]

804. MNXR106081_e
   Glutathionyl-leuc4 [cytosol] + hydrogencarbonate [cytosol] + sulfoglycolithocholate [extracellular space] ⇌ sulfoglycolithocholate [cytosol] + Glutathionyl-leuc4 [extracellular space] + hydrogencarbonate [extracellular space]

805. MNXR106084_e
   Glutathionyl-leuc4 [cytosol] + hydrogencarbonate [cytosol] + taurolithocholate 3-sulfate [extracellular space] ⇌ taurolithocholate 3-sulfate [cytosol] + Glutathionyl-leuc4 [extracellular space] + hydrogencarbonate [extracellular space]

806. MNXR106087_e
   Glutathionyl-leuc4 [cytosol] + hydrogencarbonate [cytosol] + Sulfochenodeoxycholate [extracellular space] ⇌ Sulfochenodeoxycholate [cytosol] + Glutathionyl-leuc4 [extracellular space] + hydrogencarbonate [extracellular space]

807. MNXR106100_e
   Glutathionyl-leuc4 [cytosol] + hydrogencarbonate [cytosol] + bilirubin IXalpha [extracellular space] ⇌ bilirubin IXalpha [cytosol] + Glutathionyl-leuc4 [extracellular space] + hydrogencarbonate [extracellular space]

808. MNXR106103_e
   Glutathionyl-leuc4 [cytosol] + hydrogencarbonate [cytosol] + L-thyroxine [extracellular space] ⇌ L-thyroxine [cytosol] + Glutathionyl-leuc4 [extracellular space] + hydrogencarbonate [extracellular space]

809. MNXR106109_e
   3,3',5'-triiodo-L-thyronine [cytosol] + Glutathionyl-leuc4 [extracellular space] + hydrogencarbonate [extracellular space] ⇌ Glutathionyl-leuc4 [cytosol] + hydrogencarbonate [cytosol] + 3,3',5'-triiodo-L-thyronine [extracellular space]

810. MNXR106093_e
   3,3',5'-triiodo-L-thyronine [cytosol] + glutathione [extracellular space] + hydrogencarbonate [extracellular space] ⇌ glutathione [cytosol] + hydrogencarbonate [cytosol] + 3,3',5'-triiodo-L-thyronine [extracellular space]

811. MNXR106110_e
   2,4-dinitrophenyl-S-glutathione [cytosol] + hydrogencarbonate [cytosol] + 3,3',5'-triiodo-L-thyronine [extracellular space] ⇌ 3,3',5'-triiodo-L-thyronine [cytosol] + 2,4-dinitrophenyl-S-glutathione [extracellular space] + hydrogencarbonate [extracellular space]

812. MNXR106113_e
   2,4-dinitrophenyl-S-glutathione [cytosol] + hydrogencarbonate [cytosol] + prostaglandin E2 [extracellular space] ⇌ prostaglandin E2 [cytosol] + 2,4-dinitrophenyl-S-glutathione [extracellular space] + hydrogencarbonate [extracellular space]

813. MNXR106116_e
   2,4-dinitrophenyl-S-glutathione [cytosol] + hydrogencarbonate [cytosol] + (5Z,8Z,11Z,14Z)-eicosatetraenoate [extracellular space] ⇌ (5Z,8Z,11Z,14Z)-eicosatetraenoate [cytosol] + 2,4-dinitrophenyl-S-glutathione [extracellular space] + hydrogencarbonate [extracellular space]

814. MNXR106119_e
   2,4-dinitrophenyl-S-glutathione [cytosol] + hydrogencarbonate [cytosol] + leukotriene C4 [extracellular space] ⇌ leukotriene C4 [cytosol] + 2,4-dinitrophenyl-S-glutathione [extracellular space] + hydrogencarbonate [extracellular space]

815. MNXR106122_e
   2,4-dinitrophenyl-S-glutathione [cytosol] + hydrogencarbonate [cytosol] + estrone 3-sulfate [extracellular space] ⇌ estrone 3-sulfate [cytosol] + 2,4-dinitrophenyl-S-glutathione [extracellular space] + hydrogencarbonate [extracellular space]

816. MNXR106125_e
   2,4-dinitrophenyl-S-glutathione [cytosol] + hydrogencarbonate [cytosol] + 3beta-sulfooxy-androst-5-en-17-one [extracellular space] ⇌ 3beta-sulfooxy-androst-5-en-17-one [cytosol] + 2,4-dinitrophenyl-S-glutathione [extracellular space] + hydrogencarbonate [extracellular space]

817. MNXR106128_e
   2,4-dinitrophenyl-S-glutathione [cytosol] + hydrogencarbonate [cytosol] + bilirubin-bisglucuronoside [extracellular space] ⇌ bilirubin-bisglucuronoside [cytosol] + 2,4-dinitrophenyl-S-glutathione [extracellular space] + hydrogencarbonate [extracellular space]

818. MNXR106131_e
   2,4-dinitrophenyl-S-glutathione [cytosol] + hydrogencarbonate [cytosol] + leukotriene D4 [extracellular space] ⇌ leukotriene D4 [cytosol] + 2,4-dinitrophenyl-S-glutathione [extracellular space] + hydrogencarbonate [extracellular space]

819. MNXR106134_e
   2,4-dinitrophenyl-S-glutathione [cytosol] + hydrogencarbonate [cytosol] + 20-hydroxy-(5Z,8Z,11Z,14Z)-eicosatetraenoate [extracellular space] ⇌ 20-hydroxy-(5Z,8Z,11Z,14Z)-eicosatetraenoate [cytosol] + 2,4-dinitrophenyl-S-glutathione [extracellular space] + hydrogencarbonate [extracellular space]

820. MNXR106137_e
   2,4-dinitrophenyl-S-glutathione [cytosol] + hydrogencarbonate [cytosol] + thromboxane B2 [extracellular space] ⇌ thromboxane B2 [cytosol] + 2,4-dinitrophenyl-S-glutathione [extracellular space] + hydrogencarbonate [extracellular space]

821. MNXR106140_e
   2,4-dinitrophenyl-S-glutathione [cytosol] + hydrogencarbonate [cytosol] + leukotriene A4 [extracellular space] ⇌ leukotriene A4 [cytosol] + 2,4-dinitrophenyl-S-glutathione [extracellular space] + hydrogencarbonate [extracellular space]

822. MNXR106143_e
   2,4-dinitrophenyl-S-glutathione [cytosol] + hydrogencarbonate [cytosol] + leukotriene B4 [extracellular space] ⇌ leukotriene B4 [cytosol] + 2,4-dinitrophenyl-S-glutathione [extracellular space] + hydrogencarbonate [extracellular space]

823. MNXR106146_e
   2,4-dinitrophenyl-S-glutathione [cytosol] + hydrogencarbonate [cytosol] + leukotriene E4 [extracellular space] ⇌ leukotriene E4 [cytosol] + 2,4-dinitrophenyl-S-glutathione [extracellular space] + hydrogencarbonate [extracellular space]

824. MNXR106149_e
   2,4-dinitrophenyl-S-glutathione [cytosol] + hydrogencarbonate [cytosol] + Leukotriene F4 cytosol [extracellular space] ⇌ Leukotriene F4 cytosol [cytosol] + 2,4-dinitrophenyl-S-glutathione [extracellular space] + hydrogencarbonate [extracellular space]

825. MNXR106152_e
   2,4-dinitrophenyl-S-glutathione [cytosol] + hydrogencarbonate [cytosol] + bilirubin-glucuronoside [extracellular space] ⇌ bilirubin-glucuronoside [cytosol] + 2,4-dinitrophenyl-S-glutathione [extracellular space] + hydrogencarbonate [extracellular space]

826. MNXR106155_e
   2,4-dinitrophenyl-S-glutathione [cytosol] + hydrogencarbonate [cytosol] + prostaglandin A1 [extracellular space] ⇌ prostaglandin A1 [cytosol] + 2,4-dinitrophenyl-S-glutathione [extracellular space] + hydrogencarbonate [extracellular space]

827. MNXR106158_e
   2,4-dinitrophenyl-S-glutathione [cytosol] + hydrogencarbonate [cytosol] + prostaglandin A2 [extracellular space] ⇌ prostaglandin A2 [cytosol] + 2,4-dinitrophenyl-S-glutathione [extracellular space] + hydrogencarbonate [extracellular space]

828. MNXR106161_e
   2,4-dinitrophenyl-S-glutathione [cytosol] + hydrogencarbonate [cytosol] + prostaglandin B1 [extracellular space] ⇌ prostaglandin B1 [cytosol] + 2,4-dinitrophenyl-S-glutathione [extracellular space] + hydrogencarbonate [extracellular space]

829. MNXR106164_e
   2,4-dinitrophenyl-S-glutathione [cytosol] + hydrogencarbonate [cytosol] + prostaglandin B2 [extracellular space] ⇌ prostaglandin B2 [cytosol] + 2,4-dinitrophenyl-S-glutathione [extracellular space] + hydrogencarbonate [extracellular space]

830. MNXR106167_e
   2,4-dinitrophenyl-S-glutathione [cytosol] + hydrogencarbonate [cytosol] + prostaglandin C1 [extracellular space] ⇌ prostaglandin C1 [cytosol] + 2,4-dinitrophenyl-S-glutathione [extracellular space] + hydrogencarbonate [extracellular space]

831. MNXR106170_e
   2,4-dinitrophenyl-S-glutathione [cytosol] + hydrogencarbonate [cytosol] + prostaglandin C2 [extracellular space] ⇌ prostaglandin C2 [cytosol] + 2,4-dinitrophenyl-S-glutathione [extracellular space] + hydrogencarbonate [extracellular space]

832. MNXR106173_e
   2,4-dinitrophenyl-S-glutathione [cytosol] + hydrogencarbonate [cytosol] + Prostaglandin-d1 [extracellular space] ⇌ Prostaglandin-d1 [cytosol] + 2,4-dinitrophenyl-S-glutathione [extracellular space] + hydrogencarbonate [extracellular space]

833. MNXR106176_e
   2,4-dinitrophenyl-S-glutathione [cytosol] + hydrogencarbonate [cytosol] + prostaglandin D2 [extracellular space] ⇌ prostaglandin D2 [cytosol] + 2,4-dinitrophenyl-S-glutathione [extracellular space] + hydrogencarbonate [extracellular space]

834. MNXR106179_e
   2,4-dinitrophenyl-S-glutathione [cytosol] + hydrogencarbonate [cytosol] + prostaglandin D3 [extracellular space] ⇌ prostaglandin D3 [cytosol] + 2,4-dinitrophenyl-S-glutathione [extracellular space] + hydrogencarbonate [extracellular space]

835. MNXR106182_e
   2,4-dinitrophenyl-S-glutathione [cytosol] + hydrogencarbonate [cytosol] + prostaglandin E1 [extracellular space] ⇌ prostaglandin E1 [cytosol] + 2,4-dinitrophenyl-S-glutathione [extracellular space] + hydrogencarbonate [extracellular space]

836. MNXR106185_e
   2,4-dinitrophenyl-S-glutathione [cytosol] + hydrogencarbonate [cytosol] + Prostaglandin E3 [extracellular space] ⇌ Prostaglandin E3 [cytosol] + 2,4-dinitrophenyl-S-glutathione [extracellular space] + hydrogencarbonate [extracellular space]

837. MNXR106188_e
   2,4-dinitrophenyl-S-glutathione [cytosol] + hydrogencarbonate [cytosol] + prostaglandin F1alpha [extracellular space] ⇌ prostaglandin F1alpha [cytosol] + 2,4-dinitrophenyl-S-glutathione [extracellular space] + hydrogencarbonate [extracellular space]

838. MNXR106191_e
   2,4-dinitrophenyl-S-glutathione [cytosol] + hydrogencarbonate [cytosol] + prostaglandin F2alpha [extracellular space] ⇌ prostaglandin F2alpha [cytosol] + 2,4-dinitrophenyl-S-glutathione [extracellular space] + hydrogencarbonate [extracellular space]

839. MNXR106194_e
   2,4-dinitrophenyl-S-glutathione [cytosol] + hydrogencarbonate [cytosol] + Prostaglandin-f2beta [extracellular space] ⇌ Prostaglandin-f2beta [cytosol] + 2,4-dinitrophenyl-S-glutathione [extracellular space] + hydrogencarbonate [extracellular space]

840. MNXR106197_e
   2,4-dinitrophenyl-S-glutathione [cytosol] + hydrogencarbonate [cytosol] + prostaglandin G2 [extracellular space] ⇌ prostaglandin G2 [cytosol] + 2,4-dinitrophenyl-S-glutathione [extracellular space] + hydrogencarbonate [extracellular space]

841. MNXR106200_e
   2,4-dinitrophenyl-S-glutathione [cytosol] + hydrogencarbonate [cytosol] + prostaglandin H2 [extracellular space] ⇌ prostaglandin H2 [cytosol] + 2,4-dinitrophenyl-S-glutathione [extracellular space] + hydrogencarbonate [extracellular space]

842. MNXR106203_e
   2,4-dinitrophenyl-S-glutathione [cytosol] + hydrogencarbonate [cytosol] + prostaglandin I2 [extracellular space] ⇌ prostaglandin I2 [cytosol] + 2,4-dinitrophenyl-S-glutathione [extracellular space] + hydrogencarbonate [extracellular space]

843. MNXR106298_e
   2,4-dinitrophenyl-S-glutathione [cytosol] + hydrogencarbonate [cytosol] + histamine [extracellular space] ⇌ histamine [cytosol] + 2,4-dinitrophenyl-S-glutathione [extracellular space] + hydrogencarbonate [extracellular space]

844. MNXR106301_e
   2,4-dinitrophenyl-S-glutathione [cytosol] + hydrogencarbonate [cytosol] + (R)-noradrenaline [extracellular space] ⇌ (R)-noradrenaline [cytosol] + 2,4-dinitrophenyl-S-glutathione [extracellular space] + hydrogencarbonate [extracellular space]

845. MNXR106304_e
   2,4-dinitrophenyl-S-glutathione [cytosol] + hydrogencarbonate [cytosol] + serotonin [extracellular space] ⇌ serotonin [cytosol] + 2,4-dinitrophenyl-S-glutathione [extracellular space] + hydrogencarbonate [extracellular space]

846. MNXR106307_e
   2,4-dinitrophenyl-S-glutathione [cytosol] + hydrogencarbonate [cytosol] + acetylcholine [extracellular space] ⇌ acetylcholine [cytosol] + 2,4-dinitrophenyl-S-glutathione [extracellular space] + hydrogencarbonate [extracellular space]

847. MNXR106310_e
   2,4-dinitrophenyl-S-glutathione [cytosol] + hydrogencarbonate [cytosol] + dopamine [extracellular space] ⇌ dopamine [cytosol] + 2,4-dinitrophenyl-S-glutathione [extracellular space] + hydrogencarbonate [extracellular space]

848. MNXR189076_e
   2,4-dinitrophenyl-S-glutathione [cytosol] + H(+) [extracellular space] + ADP [extracellular space] + phosphate [extracellular space] ⇌ 2,4-dinitrophenyl-S-glutathione [extracellular space] + ATP [extracellular space] + H2O [extracellular space]

849. MNXR189500_e
   2,4-dinitrophenyl-S-glutathione [cytosol] ⇌ 2,4-dinitrophenyl-S-glutathione [extracellular space]

850. MNXR106209_e
   dopamine [cytosol] + glutathione [extracellular space] + hydrogencarbonate [extracellular space] ⇌ glutathione [cytosol] + hydrogencarbonate [cytosol] + dopamine [extracellular space]

851. MNXR106309_e
   Glutathionyl-leuc4 [cytosol] + hydrogencarbonate [cytosol] + dopamine [extracellular space] ⇌ dopamine [cytosol] + Glutathionyl-leuc4 [extracellular space] + hydrogencarbonate [extracellular space]

852. MNXR106112_e
   Glutathionyl-leuc4 [cytosol] + hydrogencarbonate [cytosol] + prostaglandin E2 [extracellular space] ⇌ prostaglandin E2 [cytosol] + Glutathionyl-leuc4 [extracellular space] + hydrogencarbonate [extracellular space]

853. MNXR106115_e
   (5Z,8Z,11Z,14Z)-eicosatetraenoate [cytosol] + Glutathionyl-leuc4 [extracellular space] + hydrogencarbonate [extracellular space] ⇌ Glutathionyl-leuc4 [cytosol] + hydrogencarbonate [cytosol] + (5Z,8Z,11Z,14Z)-eicosatetraenoate [extracellular space]

854. MNXR105486_e
   (5Z,8Z,11Z,14Z)-eicosatetraenoate [cytosol] + H(+) [extracellular space] + ADP [extracellular space] + phosphate [extracellular space] ⇌ (5Z,8Z,11Z,14Z)-eicosatetraenoate [extracellular space] + ATP [extracellular space] + H2O [extracellular space]

855. MNXR106117_e
   (5Z,8Z,11Z,14Z)-eicosatetraenoate [cytosol] + S-glutathionyl-ethacrynic-acid [extracellular space] + hydrogencarbonate [extracellular space] ⇌ S-glutathionyl-ethacrynic-acid [cytosol] + hydrogencarbonate [cytosol] + (5Z,8Z,11Z,14Z)-eicosatetraenoate [extracellular space]

856. MNXR106210_e
   (5Z,8Z,11Z,14Z)-eicosatetraenoate [cytosol] + glutathione [extracellular space] + hydrogencarbonate [extracellular space] ⇌ glutathione [cytosol] + hydrogencarbonate [cytosol] + (5Z,8Z,11Z,14Z)-eicosatetraenoate [extracellular space]

857. MNXR106317_e
   (R)-carnitine [cytosol] + (5Z,8Z,11Z,14Z)-eicosatetraenoate [extracellular space] ⇌ (5Z,8Z,11Z,14Z)-eicosatetraenoate [cytosol] + (R)-carnitine [extracellular space]

858. MNXR105416_e
   (R)-carnitine [cytosol] + O-octanoyl-(R)-carnitine [extracellular space] ⇌ O-octanoyl-(R)-carnitine [cytosol] + (R)-carnitine [extracellular space]

859. MNXR105417_e
   (R)-carnitine [cytosol] + O-hexadecanoyl-(R)-carnitine [extracellular space] ⇌ O-hexadecanoyl-(R)-carnitine [cytosol] + (R)-carnitine [extracellular space]

860. MNXR105418_e
   (R)-carnitine [cytosol] + Hexadecenoyl carnitine [extracellular space] ⇌ Hexadecenoyl carnitine [cytosol] + (R)-carnitine [extracellular space]

861. MNXR105419_e
   (R)-carnitine [cytosol] + O-linoleyl-L-carnitine [extracellular space] ⇌ O-linoleyl-L-carnitine [cytosol] + (R)-carnitine [extracellular space]

862. MNXR105420_e
   O-malonyl-L-carnitine [cytosol] + (R)-carnitine [extracellular space] ⇌ (R)-carnitine [cytosol] + O-malonyl-L-carnitine [extracellular space]

863. MNXR101338_e
   O-malonyl-L-carnitine [cytosol] ⇌ O-malonyl-L-carnitine [extracellular space]

864. MNXR105421_e
   (R)-carnitine [cytosol] + O-arachidonyl-L-carnitine [extracellular space] ⇌ O-arachidonyl-L-carnitine [cytosol] + (R)-carnitine [extracellular space]

865. MNXR105469_e
   (R)-carnitine [cytosol] + propanoyl-CoA [extracellular space] ⇌ propanoyl-CoA [cytosol] + (R)-carnitine [extracellular space]

866. MNXR105470_e
   butanoyl-CoA [cytosol] + (R)-carnitine [extracellular space] ⇌ (R)-carnitine [cytosol] + butanoyl-CoA [extracellular space]

867. MNXR178091_e
   butanoyl-CoA [cytosol] + H(+) [extracellular space] + ADP [extracellular space] + phosphate [extracellular space] ⇌ butanoyl-CoA [extracellular space] + ATP [extracellular space] + H2O [extracellular space]

868. MNXR179919_e
   butanoyl-CoA [cytosol] ⇌ butanoyl-CoA [extracellular space]

869. MNXR180658_e
   H(+) [cytosol] + butanoyl-CoA [cytosol] + ADP [cytosol] + phosphate [cytosol] ⇌ ATP [cytosol] + H2O [cytosol] + butanoyl-CoA [extracellular space]

870. MNXR106318_e
   hexadecanoate [cytosol] + (R)-carnitine [extracellular space] ⇌ (R)-carnitine [cytosol] + hexadecanoate [extracellular space]

871. MNXR100583_e
   H(+) [cytosol] + hexadecanoate [cytosol] ⇌ H(+) [extracellular space] + hexadecanoate [extracellular space]

872. MNXR105487_e
   hexadecanoate [cytosol] + H(+) [extracellular space] + ADP [extracellular space] + phosphate [extracellular space] ⇌ hexadecanoate [extracellular space] + ATP [extracellular space] + H2O [extracellular space]

873. MNXR99101_e
   hexadecanoate [cytosol] ⇌ hexadecanoate [extracellular space]

874. MNXR99450_e
   hexadecanoate [cytosol] + Na(+) [cytosol] ⇌ hexadecanoate [extracellular space] + Na(+) [extracellular space]

875. MNXR105485_e
   Sulfochenodeoxycholate [cytosol] + 2 Na(+) [cytosol] ⇌ Sulfochenodeoxycholate [extracellular space] + 2 Na(+) [extracellular space]

876. MNXR106089_e
   S-glutathionyl-ethacrynic-acid [cytosol] + hydrogencarbonate [cytosol] + Sulfochenodeoxycholate [extracellular space] ⇌ Sulfochenodeoxycholate [cytosol] + S-glutathionyl-ethacrynic-acid [extracellular space] + hydrogencarbonate [extracellular space]

877. MNXR106062_e
   S-glutathionyl-ethacrynic-acid [cytosol] + hydrogencarbonate [cytosol] + Taurochenodeoxycholate [extracellular space] ⇌ Taurochenodeoxycholate [cytosol] + S-glutathionyl-ethacrynic-acid [extracellular space] + hydrogencarbonate [extracellular space]

878. MNXR106065_e
   S-glutathionyl-ethacrynic-acid [cytosol] + hydrogencarbonate [cytosol] + lithocholate [extracellular space] ⇌ lithocholate [cytosol] + S-glutathionyl-ethacrynic-acid [extracellular space] + hydrogencarbonate [extracellular space]

879. MNXR106068_e
   S-glutathionyl-ethacrynic-acid [cytosol] + hydrogencarbonate [cytosol] + taurolithocholate [extracellular space] ⇌ taurolithocholate [cytosol] + S-glutathionyl-ethacrynic-acid [extracellular space] + hydrogencarbonate [extracellular space]

880. MNXR106071_e
   S-glutathionyl-ethacrynic-acid [cytosol] + hydrogencarbonate [cytosol] + glycolithocholate [extracellular space] ⇌ glycolithocholate [cytosol] + S-glutathionyl-ethacrynic-acid [extracellular space] + hydrogencarbonate [extracellular space]

881. MNXR106074_e
   S-glutathionyl-ethacrynic-acid [cytosol] + hydrogencarbonate [cytosol] + ursodeoxycholate [extracellular space] ⇌ ursodeoxycholate [cytosol] + S-glutathionyl-ethacrynic-acid [extracellular space] + hydrogencarbonate [extracellular space]

882. MNXR106077_e
   S-glutathionyl-ethacrynic-acid [cytosol] + hydrogencarbonate [cytosol] + tauroursodeoxycholic acid [extracellular space] ⇌ tauroursodeoxycholic acid [cytosol] + S-glutathionyl-ethacrynic-acid [extracellular space] + hydrogencarbonate [extracellular space]

883. MNXR106080_e
   S-glutathionyl-ethacrynic-acid [cytosol] + hydrogencarbonate [cytosol] + glycoursodeoxycholic acid [extracellular space] ⇌ glycoursodeoxycholic acid [cytosol] + S-glutathionyl-ethacrynic-acid [extracellular space] + hydrogencarbonate [extracellular space]

884. MNXR106083_e
   S-glutathionyl-ethacrynic-acid [cytosol] + hydrogencarbonate [cytosol] + sulfoglycolithocholate [extracellular space] ⇌ sulfoglycolithocholate [cytosol] + S-glutathionyl-ethacrynic-acid [extracellular space] + hydrogencarbonate [extracellular space]

885. MNXR106086_e
   S-glutathionyl-ethacrynic-acid [cytosol] + hydrogencarbonate [cytosol] + taurolithocholate 3-sulfate [extracellular space] ⇌ taurolithocholate 3-sulfate [cytosol] + S-glutathionyl-ethacrynic-acid [extracellular space] + hydrogencarbonate [extracellular space]

886. MNXR106102_e
   S-glutathionyl-ethacrynic-acid [cytosol] + hydrogencarbonate [cytosol] + bilirubin IXalpha [extracellular space] ⇌ bilirubin IXalpha [cytosol] + S-glutathionyl-ethacrynic-acid [extracellular space] + hydrogencarbonate [extracellular space]

887. MNXR106105_e
   S-glutathionyl-ethacrynic-acid [cytosol] + hydrogencarbonate [cytosol] + L-thyroxine [extracellular space] ⇌ L-thyroxine [cytosol] + S-glutathionyl-ethacrynic-acid [extracellular space] + hydrogencarbonate [extracellular space]

888. MNXR106111_e
   3,3',5'-triiodo-L-thyronine [cytosol] + S-glutathionyl-ethacrynic-acid [extracellular space] + hydrogencarbonate [extracellular space] ⇌ S-glutathionyl-ethacrynic-acid [cytosol] + hydrogencarbonate [cytosol] + 3,3',5'-triiodo-L-thyronine [extracellular space]

889. MNXR189080_e
   3,3',5'-triiodo-L-thyronine [cytosol] ⇌ 3,3',5'-triiodo-L-thyronine [extracellular space]

890. MNXR106114_e
   S-glutathionyl-ethacrynic-acid [cytosol] + hydrogencarbonate [cytosol] + prostaglandin E2 [extracellular space] ⇌ prostaglandin E2 [cytosol] + S-glutathionyl-ethacrynic-acid [extracellular space] + hydrogencarbonate [extracellular space]

891. MNXR106120_e
   S-glutathionyl-ethacrynic-acid [cytosol] + hydrogencarbonate [cytosol] + leukotriene C4 [extracellular space] ⇌ leukotriene C4 [cytosol] + S-glutathionyl-ethacrynic-acid [extracellular space] + hydrogencarbonate [extracellular space]

892. MNXR106123_e
   S-glutathionyl-ethacrynic-acid [cytosol] + hydrogencarbonate [cytosol] + estrone 3-sulfate [extracellular space] ⇌ estrone 3-sulfate [cytosol] + S-glutathionyl-ethacrynic-acid [extracellular space] + hydrogencarbonate [extracellular space]

893. MNXR106126_e
   S-glutathionyl-ethacrynic-acid [cytosol] + hydrogencarbonate [cytosol] + 3beta-sulfooxy-androst-5-en-17-one [extracellular space] ⇌ 3beta-sulfooxy-androst-5-en-17-one [cytosol] + S-glutathionyl-ethacrynic-acid [extracellular space] + hydrogencarbonate [extracellular space]

894. MNXR106129_e
   bilirubin-bisglucuronoside [cytosol] + S-glutathionyl-ethacrynic-acid [extracellular space] + hydrogencarbonate [extracellular space] ⇌ S-glutathionyl-ethacrynic-acid [cytosol] + hydrogencarbonate [cytosol] + bilirubin-bisglucuronoside [extracellular space]

895. MNXR106096_e
   bilirubin-bisglucuronoside [cytosol] + glutathione [extracellular space] + hydrogencarbonate [extracellular space] ⇌ glutathione [cytosol] + hydrogencarbonate [cytosol] + bilirubin-bisglucuronoside [extracellular space]

896. MNXR106127_e
   bilirubin-bisglucuronoside [cytosol] + Glutathionyl-leuc4 [extracellular space] + hydrogencarbonate [extracellular space] ⇌ Glutathionyl-leuc4 [cytosol] + hydrogencarbonate [cytosol] + bilirubin-bisglucuronoside [extracellular space]

897. MNXR96251_e
   bilirubin-bisglucuronoside [cytosol] + hydrogencarbonate [extracellular space] ⇌ hydrogencarbonate [cytosol] + bilirubin-bisglucuronoside [extracellular space]

898. MNXR96252_e
   bilirubin-bisglucuronoside [cytosol] + H(+) [extracellular space] + ADP [extracellular space] + phosphate [extracellular space] ⇌ bilirubin-bisglucuronoside [extracellular space] + ATP [extracellular space] + H2O [extracellular space]

899. MNXR96253_e
   bilirubin-bisglucuronoside [cytosol] ⇌ bilirubin-bisglucuronoside [extracellular space]

900. MNXR100070_e
   hydrogencarbonate [cytosol] + glycocholate [extracellular space] ⇌ glycocholate [cytosol] + hydrogencarbonate [extracellular space]

901. MNXR100484_e
   hydrogencarbonate [cytosol] ⇌ hydrogencarbonate [extracellular space]

902. MNXR100574_e
   hydrogencarbonate [cytosol] + chloride [extracellular space] ⇌ chloride [cytosol] + hydrogencarbonate [extracellular space]

903. MNXR100575_e
   H(+) [cytosol] + hydrogencarbonate [cytosol] ⇌ H(+) [extracellular space] + hydrogencarbonate [extracellular space]

904. MNXR101046_e
   hydrogencarbonate [cytosol] + leukotriene C4 [extracellular space] ⇌ leukotriene C4 [cytosol] + hydrogencarbonate [extracellular space]

905. MNXR102235_e
   oxalate [cytosol] + 2 hydrogencarbonate [extracellular space] ⇌ 2 hydrogencarbonate [cytosol] + oxalate [extracellular space]

906. MNXR102237_e
   H(+) [cytosol] + oxalate [cytosol] ⇌ H(+) [extracellular space] + oxalate [extracellular space]

907. MNXR102238_e
   oxalate [cytosol] ⇌ oxalate [extracellular space]

908. MNXR102242_e
   oxalate [cytosol] + formate [extracellular space] ⇌ formate [cytosol] + oxalate [extracellular space]

909. MNXR104465_e
   oxalate [cytosol] + 2 sulfate [extracellular space] ⇌ 2 sulfate [cytosol] + oxalate [extracellular space]

910. MNXR106257_e
   oxalate [cytosol] + isocitrate(3-) [extracellular space] ⇌ isocitrate(3-) [cytosol] + oxalate [extracellular space]

911. MNXR106268_e
   H(+) [cytosol] + isocitrate(3-) [cytosol] + oxalate [extracellular space] ⇌ oxalate [cytosol] + H(+) [extracellular space] + isocitrate(3-) [extracellular space]

912. MNXR106293_e
   oxalate [cytosol] + phosphate [extracellular space] ⇌ phosphate [cytosol] + oxalate [extracellular space]

913. MNXR137123_e
   2 H(+) [cytosol] + oxalate [cytosol] ⇌ 2 H(+) [extracellular space] + oxalate [extracellular space]

Subsystem: Transport